Glycerophospholipid Metabolism in Escherichia coli str. K-12 substr. MG1655 (part 2 of 2)
Subsystem of glu_ana (SBRG/MetPath), a genome-scale metabolic model of Escherichia coli str. K-12 substr. MG1655. It holds 246 reactions and 24 genes.

125. 2-acyl-glycerophospho-glycerol acyltransferase (n-C18:1) (2AGPGAT181)
   2-Acyl-sn-glycero-3-phosphoglycerol (n-C18:1) + ATP + Octadecenoate (n-C18:1) → AMP + Phosphatidylglycerol (dioctadec-11-enoyl, n-C18:1) + Diphosphate  (cytosol)
   Genes: aas

126. Aldose reductase (acetol) (ALR4x)
   Acetol + H+ + NADH → (R)-Propane-1,2-diol + NAD+  (cytosol)
   Genes: gldA

127. Glycerophosphodiester phosphodiesterase (Glycerophosphocholine) (GPDDA1), EC 3.1.4.2, 3.1.4.46
   Sn-Glycero-3-phosphocholine + H2O → Choline + Glycerol 3-phosphate + H+  (cytosol)
   Genes: ugpQ

128. Glycerophosphodiester phosphodiesterase (Glycerophosphocholine) (GPDDA1pp), EC 3.1.4.2, 3.1.4.46
   Sn-Glycero-3-phosphocholine + H2O → Choline + Glycerol 3-phosphate + H+  (periplasm)
   Genes: glpQ

129. Glycerophosphodiester phosphodiesterase (Glycerophosphoserine) (GPDDA3), EC 3.1.4.46
   Glycerophosphoserine + H2O → Glycerol 3-phosphate + H+ + L-Serine  (cytosol)
   Genes: ugpQ

130. Glycerophosphodiester phosphodiesterase (Glycerophosphoserine) (GPDDA3pp), EC 3.1.4.46
   Glycerophosphoserine + H2O → Glycerol 3-phosphate + H+ + L-Serine  (periplasm)
   Genes: glpQ

131. Glycerophosphodiester phosphodiesterase (Glycerophosphoinositol) (GPDDA5), EC 3.1.4.44
   Sn-Glycero-3-phospho-1-inositol + H2O → Glycerol 3-phosphate + H+ + Myo-Inositol  (cytosol)
   Genes: ugpQ

132. Glycerophosphodiester phosphodiesterase (Glycerophosphoinositol) (GPDDA5pp), EC 3.1.4.44
   Sn-Glycero-3-phospho-1-inositol + H2O → Glycerol 3-phosphate + H+ + Myo-Inositol  (periplasm)
   Genes: glpQ

133. Lysophospholipase L2 (2-acylglycerophosphotidate, n-C12:0) (LPLIPAL2A120), EC 3.1.1.5
   2-dodecanoyl-sn-glycerol 3-phosphate + H2O → Dodecanoate (n-C12:0) + Glycerol 3-phosphate + 2 H+  (cytosol)
   Genes: pldB

134. Lysophospholipase L2 (2-acylglycerophosphotidate, n-C14:0) (LPLIPAL2A140), EC 3.1.1.5
   2-tetradecanoyl-sn-glycerol 3-phosphate + H2O → Glycerol 3-phosphate + 2 H+ + Tetradecanoate (n-C14:0)  (cytosol)
   Genes: pldB

135. Lysophospholipase L2 (2-acylglycerophosphotidate, n-C14:1) (LPLIPAL2A141), EC 3.1.1.5
   2-tetradec-7-enoyl-sn-glycerol 3-phosphate + H2O → Glycerol 3-phosphate + 2 H+ + Tetradecenoate (n-C14:1)  (cytosol)
   Genes: pldB

136. Lysophospholipase L2 (2-acylglycerophosphotidate, n-C16:0) (LPLIPAL2A160), EC 3.1.1.5
   2-hexadecanoyl-sn-glycerol 3-phosphate + H2O → Glycerol 3-phosphate + 2 H+ + Hexadecanoate (n-C16:0)  (cytosol)
   Genes: pldB

137. Lysophospholipase L2 (2-acylglycerophosphotidate, n-C16:1) (LPLIPAL2A161)
   2-hexadec-9-enoyl-sn-glycerol 3-phosphate + H2O → Glycerol 3-phosphate + 2 H+ + Hexadecenoate (n-C16:1)  (cytosol)
   Genes: pldB

138. Lysophospholipase L2 (2-acylglycerophosphotidate, n-C18:0) (LPLIPAL2A180), EC 3.1.1.5
   2-octadecanoyl-sn-glycerol 3-phosphate + H2O → Glycerol 3-phosphate + 2 H+ + Octadecanoate (n-C18:0)  (cytosol)
   Genes: pldB

139. Lysophospholipase L2 (2-acylglycerophosphotidate, n-C18:1) (LPLIPAL2A181)
   2-octadec-11-enoyl-sn-glycerol 3-phosphate + H2O → Glycerol 3-phosphate + 2 H+ + Octadecenoate (n-C18:1)  (cytosol)
   Genes: pldB

140. Lysophospholipase L2 (2-acylglycerophosphoethanolamine, n-C12:0) (LPLIPAL2E120)
   2-Acyl-sn-glycero-3-phosphoethanolamine (n-C12:0) + H2O → Dodecanoate (n-C12:0) + Sn-Glycero-3-phosphoethanolamine + H+  (cytosol)
   Genes: pldB

141. Lysophospholipase L2 (2-acylglycerophosphoethanolamine, n-C14:0) (LPLIPAL2E140)
   2-Acyl-sn-glycero-3-phosphoethanolamine (n-C14:0) + H2O → Sn-Glycero-3-phosphoethanolamine + H+ + Tetradecanoate (n-C14:0)  (cytosol)
   Genes: pldB

142. Lysophospholipase L2 (2-acylglycerophosphoethanolamine, n-C14:1) (LPLIPAL2E141)
   2-Acyl-sn-glycero-3-phosphoethanolamine (n-C14:1) + H2O → Sn-Glycero-3-phosphoethanolamine + H+ + Tetradecenoate (n-C14:1)  (cytosol)
   Genes: pldB

143. Lysophospholipase L2 (2-acylglycerophosphoethanolamine, n-C16:0) (LPLIPAL2E160), EC 3.1.1.5
   2-Acyl-sn-glycero-3-phosphoethanolamine (n-C16:0) + H2O → Sn-Glycero-3-phosphoethanolamine + H+ + Hexadecanoate (n-C16:0)  (cytosol)
   Genes: pldB

144. Lysophospholipase L2 (2-acylglycerophosphoethanolamine, n-C16:1) (LPLIPAL2E161)
   2-Acyl-sn-glycero-3-phosphoethanolamine (n-C16:1) + H2O → Sn-Glycero-3-phosphoethanolamine + H+ + Hexadecenoate (n-C16:1)  (cytosol)
   Genes: pldB

145. Lysophospholipase L2 (2-acylglycerophosphoethanolamine, n-C18:0) (LPLIPAL2E180), EC 3.1.1.5
   2-Acyl-sn-glycero-3-phosphoethanolamine (n-C18:0) + H2O → Sn-Glycero-3-phosphoethanolamine + H+ + Octadecanoate (n-C18:0)  (cytosol)
   Genes: pldB

146. Lysophospholipase L2 (2-acylglycerophosphoethanolamine, n-C18:1) (LPLIPAL2E181)
   2-Acyl-sn-glycero-3-phosphoethanolamine (n-C18:1) + H2O → Sn-Glycero-3-phosphoethanolamine + H+ + Octadecenoate (n-C18:1)  (cytosol)
   Genes: pldB

147. Lysophospholipase L2 (2-acylglycerophosphoglycerol, n-C12:0) (LPLIPAL2G120)
   2-Acyl-sn-glycero-3-phosphoglycerol (n-C12:0) + H2O → Dodecanoate (n-C12:0) + Glycerophosphoglycerol + H+  (cytosol)
   Genes: pldB

148. Lysophospholipase L2 (2-acylglycerophosphoglycerol, n-C14:0) (LPLIPAL2G140)
   2-Acyl-sn-glycero-3-phosphoglycerol (n-C14:0) + H2O → Glycerophosphoglycerol + H+ + Tetradecanoate (n-C14:0)  (cytosol)
   Genes: pldB

149. Lysophospholipase L2 (2-acylglycerophosphoglycerol, n-C14:1) (LPLIPAL2G141)
   2-Acyl-sn-glycero-3-phosphoglycerol (n-C14:1) + H2O → Glycerophosphoglycerol + H+ + Tetradecenoate (n-C14:1)  (cytosol)
   Genes: pldB

150. Lysophospholipase L2 (2-acylglycerophosphoglycerol, n-C16:0) (LPLIPAL2G160)
   2-Acyl-sn-glycero-3-phosphoglycerol (n-C16:0) + H2O → Glycerophosphoglycerol + H+ + Hexadecanoate (n-C16:0)  (cytosol)
   Genes: pldB

151. Lysophospholipase L2 (2-acylglycerophosphoglycerol, n-C16:1) (LPLIPAL2G161)
   2-Acyl-sn-glycero-3-phosphoglycerol (n-C16:1) + H2O → Glycerophosphoglycerol + H+ + Hexadecenoate (n-C16:1)  (cytosol)
   Genes: pldB

152. Lysophospholipase L2 (2-acylglycerophosphoglycerol, n-C18:0) (LPLIPAL2G180)
   2-Acyl-sn-glycero-3-phosphoglycerol (n-C18:0) + H2O → Glycerophosphoglycerol + H+ + Octadecanoate (n-C18:0)  (cytosol)
   Genes: pldB

153. Lysophospholipase L2 (2-acylglycerophosphoglycerol, n-C18:1) (LPLIPAL2G181)
   2-Acyl-sn-glycero-3-phosphoglycerol (n-C18:1) + H2O → Glycerophosphoglycerol + H+ + Octadecenoate (n-C18:1)  (cytosol)
   Genes: pldB

154. Phosphatidylglycerol phosphate phosphatase (periplasm, n-C14:0) (PGPP120pp), EC 3.1.3.27
   H2O + Phosphatidylglycerophosphate (didodecanoyl, n-C12:0) → Phosphatidylglycerol (didodecanoyl, n-C12:0) + Phosphate  (periplasm)
   Genes: pgpA or pgpB

155. Cardiolipin synthase (periplasmic, n-C12:0) (CLPNS120pp)
   2 Phosphatidylglycerol (didodecanoyl, n-C12:0) ⇌ Cardiolipin (tetradodecanoyl, n-C12:0) + Glycerol  (periplasm)
   Genes: clsB or clsA

156. Cardiolipin hydrolase (periplasm, n-C12:0) (CLPNH120pp)
   Cardiolipin (tetradodecanoyl, n-C12:0) + H2O → H+ + 1,2-didodecanoyl-sn-glycerol 3-phosphate + Phosphatidylglycerol (didodecanoyl, n-C12:0)  (periplasm)

157. Phosphatidate phosphatase (periplasmic, n-C12:0) (PAPA120pp)
   H2O + 1,2-didodecanoyl-sn-glycerol 3-phosphate → 1,2-Diacyl-sn-glycerol (didodecanoyl, n-C12:0) + Phosphate  (periplasm)
   Genes: pgpB

158. Phospholipase A1 (phosphatidate, n-C12:0) (periplasm) (PLIPA1A120pp), EC 3.1.1.32
   H2O + 1,2-didodecanoyl-sn-glycerol 3-phosphate → 2-dodecanoyl-sn-glycerol 3-phosphate + Dodecanoate (n-C12:0)  (periplasm)
   Genes: pldA

159. Phospholipase A2 (phosphatidate, n-C12:0) (periplasm) (PLIPA2A120pp), EC 3.1.1.4
   H2O + 1,2-didodecanoyl-sn-glycerol 3-phosphate → 1-dodecanoyl-sn-glycerol 3-phosphate + Dodecanoate (n-C12:0) + H+  (periplasm)
   Genes: pldA

160. Lysophospholipase L1 (2-acylglycerophosphotidate, n-C12:0) (periplasm) (LPLIPAL1A120pp), EC 3.1.1.5
   1-dodecanoyl-sn-glycerol 3-phosphate + H2O → Dodecanoate (n-C12:0) + Glycerol 3-phosphate + H+  (periplasm)
   Genes: tesA

161. Phospholipase A1 (phosphatidylglycerol, n-C12:0) (periplasm) (PLIPA1G120pp)
   H2O + Phosphatidylglycerol (didodecanoyl, n-C12:0) → 2-Acyl-sn-glycero-3-phosphoglycerol (n-C12:0) + Dodecanoate (n-C12:0) + H+  (periplasm)
   Genes: pldA

162. Phospholipase A2 (phosphatidylglycerol, n-C12:0) (periplasm) (PLIPA2G120pp)
   H2O + Phosphatidylglycerol (didodecanoyl, n-C12:0) → 1-Acyl-sn-glycero-3-phosphoglycerol (n-C12:0) + Dodecanoate (n-C12:0) + H+  (periplasm)
   Genes: pldA

163. Lysophospholipase L1 (2-acylglycerophosphoglycerol, n-C12:0) (periplasm) (LPLIPAL1G120pp)
   1-Acyl-sn-glycero-3-phosphoglycerol (n-C12:0) + H2O → Dodecanoate (n-C12:0) + Glycerophosphoglycerol + H+  (periplasm)
   Genes: tesA

164. Glycerophosphodiester phosphodiesterase (Glycerophosphoglycerol) (GPDDA4pp), EC 3.1.4.46
   Glycerophosphoglycerol + H2O → Glycerol + Glycerol 3-phosphate + H+  (periplasm)
   Genes: glpQ

165. Cardiolipin synthase (periplasmic, n-C14:0) (CLPNS140pp)
   2 Phosphatidylglycerol (ditetradecanoyl, n-C14:0) ⇌ Cardiolipin (tetratetradecanoyl, n-C14:0) + Glycerol  (periplasm)
   Genes: clsA or clsB

166. Cardiolipin hydrolase (periplasm, n-C14:0) (CLPNH140pp)
   Cardiolipin (tetratetradecanoyl, n-C14:0) + H2O → H+ + 1,2-ditetradecanoyl-sn-glycerol 3-phosphate + Phosphatidylglycerol (ditetradecanoyl, n-C14:0)  (periplasm)

167. Phosphatidate phosphatase (periplasmic, n-C14:0) (PAPA140pp)
   H2O + 1,2-ditetradecanoyl-sn-glycerol 3-phosphate → 1,2-Diacyl-sn-glycerol (ditetradecanoyl, n-C14:0) + Phosphate  (periplasm)
   Genes: pgpB

168. Phospholipase A1 (phosphatidate, n-C14:0) (periplasm) (PLIPA1A140pp), EC 3.1.1.32
   H2O + 1,2-ditetradecanoyl-sn-glycerol 3-phosphate → 2-tetradecanoyl-sn-glycerol 3-phosphate + Tetradecanoate (n-C14:0)  (periplasm)
   Genes: pldA

169. Phospholipase A2 (phosphatidate, n-C14:0) (periplasm) (PLIPA2A140pp), EC 3.1.1.4
   H2O + 1,2-ditetradecanoyl-sn-glycerol 3-phosphate → 1-tetradecanoyl-sn-glycerol 3-phosphate + H+ + Tetradecanoate (n-C14:0)  (periplasm)
   Genes: pldA

170. Lysophospholipase L1 (2-acylglycerophosphotidate, n-C14:0) (periplasm) (LPLIPAL1A140pp), EC 3.1.1.5
   1-tetradecanoyl-sn-glycerol 3-phosphate + H2O → Glycerol 3-phosphate + H+ + Tetradecanoate (n-C14:0)  (periplasm)
   Genes: tesA

171. Phospholipase A1 (phosphatidylglycerol, n-C14:0) (periplasm) (PLIPA1G140pp)
   H2O + Phosphatidylglycerol (ditetradecanoyl, n-C14:0) → 2-Acyl-sn-glycero-3-phosphoglycerol (n-C14:0) + H+ + Tetradecanoate (n-C14:0)  (periplasm)
   Genes: pldA

172. Phospholipase A2 (phosphatidylglycerol, n-C14:0) (periplasm) (PLIPA2G140pp)
   H2O + Phosphatidylglycerol (ditetradecanoyl, n-C14:0) → 1-Acyl-sn-glycero-3-phosphoglycerol (n-C14:0) + H+ + Tetradecanoate (n-C14:0)  (periplasm)
   Genes: pldA

173. Lysophospholipase L1 (2-acylglycerophosphoglycerol, n-C14:0) (periplasm) (LPLIPAL1G140pp)
   1-Acyl-sn-glycero-3-phosphoglycerol (n-C14:0) + H2O → Glycerophosphoglycerol + H+ + Tetradecanoate (n-C14:0)  (periplasm)
   Genes: tesA

174. Cardiolipin synthase (periplasmic, n-C14:1) (CLPNS141pp)
   2 Phosphatidylglycerol (ditetradec-7-enoyl, n-C14:1) ⇌ Cardiolipin (tetratetradec-7-enoyl, n-C14:1) + Glycerol  (periplasm)
   Genes: clsB or clsA

175. Cardiolipin hydrolase (periplasm, n-C14:1) (CLPNH141pp)
   Cardiolipin (tetratetradec-7-enoyl, n-C14:1) + H2O → H+ + 1,2-ditetradec-7-enoyl-sn-glycerol 3-phosphate + Phosphatidylglycerol (ditetradec-7-enoyl, n-C14:1)  (periplasm)

176. Phosphatidate phosphatase (periplasmic, n-C14:1) (PAPA141pp)
   H2O + 1,2-ditetradec-7-enoyl-sn-glycerol 3-phosphate → 1,2-Diacyl-sn-glycerol (ditetradec-7-enoyl, n-C14:1) + Phosphate  (periplasm)
   Genes: pgpB

177. Phospholipase A1 (phosphatidate, n-C14:1) (periplasm) (PLIPA1A141pp), EC 3.1.1.32
   H2O + 1,2-ditetradec-7-enoyl-sn-glycerol 3-phosphate → 2-tetradec-7-enoyl-sn-glycerol 3-phosphate + Tetradecenoate (n-C14:1)  (periplasm)
   Genes: pldA

178. Phospholipase A2 (phosphatidate, n-C14:1) (periplasm) (PLIPA2A141pp), EC 3.1.1.4
   H2O + 1,2-ditetradec-7-enoyl-sn-glycerol 3-phosphate → 1-tetradec-7-enoyl-sn-glycerol 3-phosphate + H+ + Tetradecenoate (n-C14:1)  (periplasm)
   Genes: pldA

179. Lysophospholipase L1 (2-acylglycerophosphotidate, n-C14:1) (periplasm) (LPLIPAL1A141pp), EC 3.1.1.5
   1-tetradec-7-enoyl-sn-glycerol 3-phosphate + H2O → Glycerol 3-phosphate + H+ + Tetradecenoate (n-C14:1)  (periplasm)
   Genes: tesA

180. Phospholipase A1 (phosphatidylglycerol, n-C14:1) (periplasm) (PLIPA1G141pp)
   H2O + Phosphatidylglycerol (ditetradec-7-enoyl, n-C14:1) → 2-Acyl-sn-glycero-3-phosphoglycerol (n-C14:1) + H+ + Tetradecenoate (n-C14:1)  (periplasm)
   Genes: pldA

181. Phospholipase A2 (phosphatidylglycerol, n-C14:1) (periplasm) (PLIPA2G141pp)
   H2O + Phosphatidylglycerol (ditetradec-7-enoyl, n-C14:1) → 1-Acyl-sn-glycero-3-phosphoglycerol (n-C14:1) + H+ + Tetradecenoate (n-C14:1)  (periplasm)
   Genes: pldA

182. Lysophospholipase L1 (2-acylglycerophosphoglycerol, n-C14:1) (periplasm) (LPLIPAL1G141pp)
   1-Acyl-sn-glycero-3-phosphoglycerol (n-C14:1) + H2O → Glycerophosphoglycerol + H+ + Tetradecenoate (n-C14:1)  (periplasm)
   Genes: tesA

183. Cardiolipin synthase (periplasmic, n-C16:0) (CLPNS160pp)
   2 Phosphatidylglycerol (dihexadecanoyl, n-C16:0) ⇌ Cardiolipin (tetrahexadecanoyl, n-C16:0) + Glycerol  (periplasm)
   Genes: clsB or clsA

184. Cardiolipin hydrolase (periplasm, n-C16:0) (CLPNH160pp)
   Cardiolipin (tetrahexadecanoyl, n-C16:0) + H2O → H+ + 1,2-dihexadecanoyl-sn-glycerol 3-phosphate + Phosphatidylglycerol (dihexadecanoyl, n-C16:0)  (periplasm)

185. Phosphatidate phosphatase (periplasmic, n-C16:0) (PAPA160pp), EC 3.1.3.4
   H2O + 1,2-dihexadecanoyl-sn-glycerol 3-phosphate → 1,2-Diacyl-sn-glycerol (dihexadecanoyl, n-C16:0) + Phosphate  (periplasm)
   Genes: pgpB

186. Phospholipase A1 (phosphatidate, n-C16:0) (periplasm) (PLIPA1A160pp), EC 3.1.1.32
   H2O + 1,2-dihexadecanoyl-sn-glycerol 3-phosphate → 2-hexadecanoyl-sn-glycerol 3-phosphate + Hexadecanoate (n-C16:0)  (periplasm)
   Genes: pldA

187. Phospholipase A2 (phosphatidate, n-C16:0) (periplasm) (PLIPA2A160pp), EC 3.1.1.4
   H2O + 1,2-dihexadecanoyl-sn-glycerol 3-phosphate → 1-hexadecanoyl-sn-glycerol 3-phosphate + H+ + Hexadecanoate (n-C16:0)  (periplasm)
   Genes: pldA

188. Lysophospholipase L1 (2-acylglycerophosphotidate, n-C16:0) (periplasm) (LPLIPAL1A160pp), EC 3.1.1.5
   1-hexadecanoyl-sn-glycerol 3-phosphate + H2O → Glycerol 3-phosphate + H+ + Hexadecanoate (n-C16:0)  (periplasm)
   Genes: tesA

189. Phospholipase A1 (phosphatidylglycerol, n-C16:0) (periplasm) (PLIPA1G160pp)
   H2O + Phosphatidylglycerol (dihexadecanoyl, n-C16:0) → 2-Acyl-sn-glycero-3-phosphoglycerol (n-C16:0) + H+ + Hexadecanoate (n-C16:0)  (periplasm)
   Genes: pldA

190. Phospholipase A2 (phosphatidylglycerol, n-C16:0) (periplasm) (PLIPA2G160pp)
   H2O + Phosphatidylglycerol (dihexadecanoyl, n-C16:0) → 1-Acyl-sn-glycero-3-phosphoglycerol (n-C16:0) + H+ + Hexadecanoate (n-C16:0)  (periplasm)
   Genes: pldA

191. Lysophospholipase L1 (2-acylglycerophosphoglycerol, n-C16:0) (periplasm) (LPLIPAL1G160pp)
   1-Acyl-sn-glycero-3-phosphoglycerol (n-C16:0) + H2O → Glycerophosphoglycerol + H+ + Hexadecanoate (n-C16:0)  (periplasm)
   Genes: tesA

192. Cardiolipin synthase (periplasmic, n-C16:1) (CLPNS161pp)
   2 Phosphatidylglycerol (dihexadec-9-enoyl, n-C16:1) ⇌ Cardiolipin (tetrahexadec-9-enoyl, n-C16:1) + Glycerol  (periplasm)
   Genes: clsA or clsB

193. Cardiolipin hydrolase (periplasm, n-C16:1) (CLPNH161pp)
   Cardiolipin (tetrahexadec-9-enoyl, n-C16:1) + H2O → H+ + 1,2-dihexadec-9-enoyl-sn-glycerol 3-phosphate + Phosphatidylglycerol (dihexadec-9-enoyl, n-C16:1)  (periplasm)

194. Phosphatidate phosphatase (periplasmic, n-C16:1) (PAPA161pp)
   H2O + 1,2-dihexadec-9-enoyl-sn-glycerol 3-phosphate → 1,2-Diacyl-sn-glycerol (dihexadec-9-enoyl, n-C16:1) + Phosphate  (periplasm)
   Genes: pgpB

195. Phospholipase A1 (phosphatidate, n-C16:1) (periplasm) (PLIPA1A161pp)
   H2O + 1,2-dihexadec-9-enoyl-sn-glycerol 3-phosphate → 2-hexadec-9-enoyl-sn-glycerol 3-phosphate + Hexadecenoate (n-C16:1)  (periplasm)
   Genes: pldA

196. Phospholipase A2 (phosphatidate, n-C16:1) (periplasm) (PLIPA2A161pp)
   H2O + 1,2-dihexadec-9-enoyl-sn-glycerol 3-phosphate → 1-hexadec-9-enoyl-sn-glycerol 3-phosphate + H+ + Hexadecenoate (n-C16:1)  (periplasm)
   Genes: pldA

197. Lysophospholipase L1 (2-acylglycerophosphotidate, n-C16:1) (periplasm) (LPLIPAL1A161pp)
   1-hexadec-9-enoyl-sn-glycerol 3-phosphate + H2O → Glycerol 3-phosphate + H+ + Hexadecenoate (n-C16:1)  (periplasm)
   Genes: tesA

198. Phospholipase A1 (phosphatidylglycerol, n-C16:1) (periplasm) (PLIPA1G161pp)
   H2O + Phosphatidylglycerol (dihexadec-9-enoyl, n-C16:1) → 2-Acyl-sn-glycero-3-phosphoglycerol (n-C16:1) + H+ + Hexadecenoate (n-C16:1)  (periplasm)
   Genes: pldA

199. Phospholipase A2 (phosphatidylglycerol, n-C16:1) (periplasm) (PLIPA2G161pp)
   H2O + Phosphatidylglycerol (dihexadec-9-enoyl, n-C16:1) → 1-Acyl-sn-glycero-3-phosphoglycerol (n-C16:1) + H+ + Hexadecenoate (n-C16:1)  (periplasm)
   Genes: pldA

200. Lysophospholipase L1 (2-acylglycerophosphoglycerol, n-C16:1) (periplasm) (LPLIPAL1G161pp)
   1-Acyl-sn-glycero-3-phosphoglycerol (n-C16:1) + H2O → Glycerophosphoglycerol + H+ + Hexadecenoate (n-C16:1)  (periplasm)
   Genes: tesA

201. Cardiolipin synthase (periplasmic, n-C18:0) (CLPNS180pp)
   2 Phosphatidylglycerol (dioctadecanoyl, n-C18:0) ⇌ Cardiolipin (tetraoctadecanoyl, n-C18:0) + Glycerol  (periplasm)
   Genes: clsB or clsA

202. Cardiolipin hydrolase (periplasm, n-C18:0) (CLPNH180pp)
   Cardiolipin (tetraoctadecanoyl, n-C18:0) + H2O → H+ + 1,2-dioctadecanoyl-sn-glycerol 3-phosphate + Phosphatidylglycerol (dioctadecanoyl, n-C18:0)  (periplasm)

203. Phosphatidate phosphatase (periplasmic, n-C18:0) (PAPA180pp)
   H2O + 1,2-dioctadecanoyl-sn-glycerol 3-phosphate → 1,2-Diacyl-sn-glycerol (dioctadecanoyl, n-C18:0) + Phosphate  (periplasm)
   Genes: pgpB

204. Phospholipase A1 (phosphatidate, n-C18:0) (periplasm) (PLIPA1A180pp), EC 3.1.1.32
   H2O + 1,2-dioctadecanoyl-sn-glycerol 3-phosphate → 2-octadecanoyl-sn-glycerol 3-phosphate + Octadecanoate (n-C18:0)  (periplasm)
   Genes: pldA

205. Phospholipase A2 (phosphatidate, n-C18:0) (periplasm) (PLIPA2A180pp), EC 3.1.1.4
   H2O + 1,2-dioctadecanoyl-sn-glycerol 3-phosphate → 1-octadecanoyl-sn-glycerol 3-phosphate + H+ + Octadecanoate (n-C18:0)  (periplasm)
   Genes: pldA

206. Lysophospholipase L1 (2-acylglycerophosphotidate, n-C18:0) (periplasm) (LPLIPAL1A180pp), EC 3.1.1.5
   1-octadecanoyl-sn-glycerol 3-phosphate + H2O → Glycerol 3-phosphate + H+ + Octadecanoate (n-C18:0)  (periplasm)
   Genes: tesA

207. Phospholipase A1 (phosphatidylglycerol, n-C18:0) (periplasm) (PLIPA1G180pp)
   H2O + Phosphatidylglycerol (dioctadecanoyl, n-C18:0) → 2-Acyl-sn-glycero-3-phosphoglycerol (n-C18:0) + H+ + Octadecanoate (n-C18:0)  (periplasm)
   Genes: pldA

208. Phospholipase A2 (phosphatidylglycerol, n-C18:0) (periplasm) (PLIPA2G180pp)
   H2O + Phosphatidylglycerol (dioctadecanoyl, n-C18:0) → 1-Acyl-sn-glycero-3-phosphoglycerol (n-C18:0) + H+ + Octadecanoate (n-C18:0)  (periplasm)
   Genes: pldA

209. Lysophospholipase L1 (2-acylglycerophosphoglycerol, n-C18:0) (periplasm) (LPLIPAL1G180pp)
   1-Acyl-sn-glycero-3-phosphoglycerol (n-C18:0) + H2O → Glycerophosphoglycerol + H+ + Octadecanoate (n-C18:0)  (periplasm)
   Genes: tesA

210. Cardiolipin synthase (periplasmic, n-C18:1) (CLPNS181pp)
   2 Phosphatidylglycerol (dioctadec-11-enoyl, n-C18:1) ⇌ Cardiolipin (tetraoctadec-11-enoyl, n-C18:1) + Glycerol  (periplasm)
   Genes: clsB or clsA

211. Cardiolipin hydrolase (periplasm, n-C18:1) (CLPNH181pp)
   Cardiolipin (tetraoctadec-11-enoyl, n-C18:1) + H2O → H+ + 1,2-dioctadec-11-enoyl-sn-glycerol 3-phosphate + Phosphatidylglycerol (dioctadec-11-enoyl, n-C18:1)  (periplasm)

212. Phosphatidate phosphatase (periplasmic, n-C18:1) (PAPA181pp)
   H2O + 1,2-dioctadec-11-enoyl-sn-glycerol 3-phosphate → 1,2-Diacyl-sn-glycerol (dioctadec-11-enoyl, n-C18:1) + Phosphate  (periplasm)
   Genes: pgpB

213. Phospholipase A1 (phosphatidate, n-C18:1) (periplasm) (PLIPA1A181pp)
   H2O + 1,2-dioctadec-11-enoyl-sn-glycerol 3-phosphate → 2-octadec-11-enoyl-sn-glycerol 3-phosphate + Octadecenoate (n-C18:1)  (periplasm)
   Genes: pldA

214. Phospholipase A2 (phosphatidate, n-C18:1) (periplasm) (PLIPA2A181pp)
   H2O + 1,2-dioctadec-11-enoyl-sn-glycerol 3-phosphate → 1-octadec-11-enoyl-sn-glycerol 3-phosphate + H+ + Octadecenoate (n-C18:1)  (periplasm)
   Genes: pldA

215. Lysophospholipase L1 (2-acylglycerophosphotidate, n-C18:1) (periplasm) (LPLIPAL1A181pp)
   1-octadec-11-enoyl-sn-glycerol 3-phosphate + H2O → Glycerol 3-phosphate + H+ + Octadecenoate (n-C18:1)  (periplasm)
   Genes: tesA

216. Phospholipase A1 (phosphatidylglycerol, n-C18:1) (periplasm) (PLIPA1G181pp)
   H2O + Phosphatidylglycerol (dioctadec-11-enoyl, n-C18:1) → 2-Acyl-sn-glycero-3-phosphoglycerol (n-C18:1) + H+ + Octadecenoate (n-C18:1)  (periplasm)
   Genes: pldA

217. Phospholipase A2 (phosphatidylglycerol, n-C18:1) (periplasm) (PLIPA2G181pp)
   H2O + Phosphatidylglycerol (dioctadec-11-enoyl, n-C18:1) → 1-Acyl-sn-glycero-3-phosphoglycerol (n-C18:1) + H+ + Octadecenoate (n-C18:1)  (periplasm)
   Genes: pldA

218. Lysophospholipase L1 (2-acylglycerophosphoglycerol, n-C18:1) (periplasm) (LPLIPAL1G181pp)
   1-Acyl-sn-glycero-3-phosphoglycerol (n-C18:1) + H2O → Glycerophosphoglycerol + H+ + Octadecenoate (n-C18:1)  (periplasm)
   Genes: tesA

219. Phosphatidylglycerol phosphate phosphatase (periplasm, n-C14:0) (PGPP140pp)
   H2O + Phosphatidylglycerophosphate (ditetradecanoyl, n-C14:0) → Phosphatidylglycerol (ditetradecanoyl, n-C14:0) + Phosphate  (periplasm)
   Genes: pgpA or pgpB

220. Phosphatidylglycerol phosphate phosphatase (periplasm, n-C14:1) (PGPP141pp)
   H2O + Phosphatidylglycerophosphate (ditetradec-7-enoyl, n-C14:1) → Phosphatidylglycerol (ditetradec-7-enoyl, n-C14:1) + Phosphate  (periplasm)
   Genes: pgpA or pgpB

221. Phosphatidylglycerol phosphate phosphatase (periplasm, n-C16:0) (PGPP160pp), EC 3.1.3.27
   H2O + Phosphatidylglycerophosphate (dihexadecanoyl, n-C16:0) → Phosphatidylglycerol (dihexadecanoyl, n-C16:0) + Phosphate  (periplasm)
   Genes: pgpA or pgpB

222. Phosphatidylglycerol phosphate phosphatase (periplasm, n-C16:1) (PGPP161pp), EC 3.1.3.27
   H2O + Phosphatidylglycerophosphate (dihexadec-9-enoyl, n-C16:1) → Phosphatidylglycerol (dihexadec-9-enoyl, n-C16:1) + Phosphate  (periplasm)
   Genes: pgpA or pgpB

223. Phosphatidylglycerol phosphate phosphatase (periplasm, n-C18:0) (PGPP180pp), EC 3.1.3.27
   H2O + Phosphatidylglycerophosphate (dioctadecanoyl, n-C18:0) → Phosphatidylglycerol (dioctadecanoyl, n-C18:0) + Phosphate  (periplasm)
   Genes: pgpA or pgpB

224. Phosphatidylglycerol phosphate phosphatase (periplasm, n-C18:1) (PGPP181pp), EC 3.1.3.27
   H2O + Phosphatidylglycerophosphate (dioctadec-11-enoyl, n-C18:1) → Phosphatidylglycerol (dioctadec-11-enoyl, n-C18:1) + Phosphate  (periplasm)
   Genes: pgpA or pgpB

225. Phospholipase A1 (phosphatidylethanolamine, n-C12:0) (periplasm) (PLIPA1E120pp)
   H2O + Phosphatidylethanolamine (didodecanoyl, n-C12:0) → 2-Acyl-sn-glycero-3-phosphoethanolamine (n-C12:0) + Dodecanoate (n-C12:0) + H+  (periplasm)
   Genes: pldA

226. Phospholipase A1 (phosphatidylethanolamine, n-C14:0) (periplasm) (PLIPA1E140pp)
   H2O + Phosphatidylethanolamine (ditetradecanoyl, n-C14:0) → 2-Acyl-sn-glycero-3-phosphoethanolamine (n-C14:0) + H+ + Tetradecanoate (n-C14:0)  (periplasm)
   Genes: pldA

227. Phospholipase A1 (phosphatidylethanolamine, n-C14:1) (periplasm) (PLIPA1E141pp)
   H2O + Phosphatidylethanolamine (ditetradec-7-enoyl, n-C14:1) → 2-Acyl-sn-glycero-3-phosphoethanolamine (n-C14:1) + H+ + Tetradecenoate (n-C14:1)  (periplasm)
   Genes: pldA

228. Phospholipase A1 (phosphatidylethanolamine, n-C16:0) (periplasm) (PLIPA1E160pp), EC 3.1.1.32
   H2O + Phosphatidylethanolamine (dihexadecanoyl, n-C16:0) → 2-Acyl-sn-glycero-3-phosphoethanolamine (n-C16:0) + H+ + Hexadecanoate (n-C16:0)  (periplasm)
   Genes: pldA

229. Phospholipase A1 (phosphatidylethanolamine, n-C16:1) (periplasm) (PLIPA1E161pp)
   H2O + Phosphatidylethanolamine (dihexadec-9enoyl, n-C16:1) → 2-Acyl-sn-glycero-3-phosphoethanolamine (n-C16:1) + H+ + Hexadecenoate (n-C16:1)  (periplasm)
   Genes: pldA

230. Phospholipase A1 (phosphatidylethanolamine, n-C18:0) (periplasm) (PLIPA1E180pp), EC 3.1.1.32
   H2O + Phosphatidylethanolamine (dioctadecanoyl, n-C18:0) → 2-Acyl-sn-glycero-3-phosphoethanolamine (n-C18:0) + H+ + Octadecanoate (n-C18:0)  (periplasm)
   Genes: pldA

231. Phospholipase A1 (phosphatidylethanolamine, n-C18:1) (periplasm) (PLIPA1E181pp)
   H2O + Phosphatidylethanolamine (dioctadec-11-enoyl, n-C18:1) → 2-Acyl-sn-glycero-3-phosphoethanolamine (n-C18:1) + H+ + Octadecenoate (n-C18:1)  (periplasm)
   Genes: pldA

232. Phospholipase A2 (phosphatidylethanolamine, n-C12:0) (periplasm) (PLIPA2E120pp)
   H2O + Phosphatidylethanolamine (didodecanoyl, n-C12:0) → 1-Acyl-sn-glycero-3-phosphoethanolamine (n-C12:0) + Dodecanoate (n-C12:0) + H+  (periplasm)
   Genes: pldA

233. Lysophospholipase L1 (2-acylglycerophosphoethanolamine, n-C12:0) (periplasm) (LPLIPAL1E120pp)
   1-Acyl-sn-glycero-3-phosphoethanolamine (n-C12:0) + H2O → Dodecanoate (n-C12:0) + Sn-Glycero-3-phosphoethanolamine + H+  (periplasm)
   Genes: tesA

234. Glycerophosphodiester phosphodiesterase (Glycerophosphoethanolamine) (GPDDA2pp), EC 3.1.4.2, 3.1.4.46
   Sn-Glycero-3-phosphoethanolamine + H2O → Ethanolamine + Glycerol 3-phosphate + H+  (periplasm)
   Genes: glpQ

235. Phospholipase A2 (phosphatidylethanolamine, n-C14:0) (periplasm) (PLIPA2E140pp)
   H2O + Phosphatidylethanolamine (ditetradecanoyl, n-C14:0) → 1-Acyl-sn-glycero-3-phosphoethanolamine (n-C14:0) + H+ + Tetradecanoate (n-C14:0)  (periplasm)
   Genes: pldA

236. Lysophospholipase L1 (2-acylglycerophosphoethanolamine, n-C14:0) (periplasm) (LPLIPAL1E140pp)
   1-Acyl-sn-glycero-3-phosphoethanolamine (n-C14:0) + H2O → Sn-Glycero-3-phosphoethanolamine + H+ + Tetradecanoate (n-C14:0)  (periplasm)
   Genes: tesA

237. Phospholipase A2 (phosphatidylethanolamine, n-C14:1) (periplasm) (PLIPA2E141pp)
   H2O + Phosphatidylethanolamine (ditetradec-7-enoyl, n-C14:1) → 1-Acyl-sn-glycero-3-phosphoethanolamine (n-C14:1) + H+ + Tetradecenoate (n-C14:1)  (periplasm)
   Genes: pldA

238. Lysophospholipase L1 (2-acylglycerophosphoethanolamine, n-C14:1) (periplasm) (LPLIPAL1E141pp)
   1-Acyl-sn-glycero-3-phosphoethanolamine (n-C14:1) + H2O → Sn-Glycero-3-phosphoethanolamine + H+ + Tetradecenoate (n-C14:1)  (periplasm)
   Genes: tesA

239. Phospholipase A2 (phosphatidylethanolamine, n-C16:0) (periplasm) (PLIPA2E160pp)
   H2O + Phosphatidylethanolamine (dihexadecanoyl, n-C16:0) → 1-Acyl-sn-glycero-3-phosphoethanolamine (n-C16:0) + H+ + Hexadecanoate (n-C16:0)  (periplasm)
   Genes: pldA

240. Lysophospholipase L1 (2-acylglycerophosphoethanolamine, n-C16:0) (periplasm) (LPLIPAL1E160pp)
   1-Acyl-sn-glycero-3-phosphoethanolamine (n-C16:0) + H2O → Sn-Glycero-3-phosphoethanolamine + H+ + Hexadecanoate (n-C16:0)  (periplasm)
   Genes: tesA

241. Phospholipase A2 (phosphatidylethanolamine, n-C16:1) (periplasm) (PLIPA2E161pp)
   H2O + Phosphatidylethanolamine (dihexadec-9enoyl, n-C16:1) → 1-Acyl-sn-glycero-3-phosphoethanolamine (n-C16:1) + H+ + Hexadecenoate (n-C16:1)  (periplasm)
   Genes: pldA

242. Lysophospholipase L1 (2-acylglycerophosphoethanolamine, n-C16:1) (periplasm) (LPLIPAL1E161pp)
   1-Acyl-sn-glycero-3-phosphoethanolamine (n-C16:1) + H2O → Sn-Glycero-3-phosphoethanolamine + H+ + Hexadecenoate (n-C16:1)  (periplasm)
   Genes: tesA

243. Phospholipase A2 (phosphatidylethanolamine, n-C18:0) (periplasm) (PLIPA2E180pp)
   H2O + Phosphatidylethanolamine (dioctadecanoyl, n-C18:0) → 1-Acyl-sn-glycero-3-phosphoethanolamine (n-C18:0) + H+ + Octadecanoate (n-C18:0)  (periplasm)
   Genes: pldA

244. Lysophospholipase L1 (2-acylglycerophosphoethanolamine, n-C18:0) (periplasm) (LPLIPAL1E180pp)
   1-Acyl-sn-glycero-3-phosphoethanolamine (n-C18:0) + H2O → Sn-Glycero-3-phosphoethanolamine + H+ + Octadecanoate (n-C18:0)  (periplasm)
   Genes: tesA

245. Phospholipase A2 (phosphatidylethanolamine, n-C18:1) (periplasm) (PLIPA2E181pp)
   H2O + Phosphatidylethanolamine (dioctadec-11-enoyl, n-C18:1) → 1-Acyl-sn-glycero-3-phosphoethanolamine (n-C18:1) + H+ + Octadecenoate (n-C18:1)  (periplasm)
   Genes: pldA

246. Lysophospholipase L1 (2-acylglycerophosphoethanolamine, n-C18:1) (periplasm) (LPLIPAL1E181pp)
   1-Acyl-sn-glycero-3-phosphoethanolamine (n-C18:1) + H2O → Sn-Glycero-3-phosphoethanolamine + H+ + Octadecenoate (n-C18:1)  (periplasm)
   Genes: tesA